Cardiolipin Biosynthesis CL(22:5(4Z,7Z,10Z,13Z,16Z)/18:1(11Z)/22:5(7Z,10Z,13Z,16Z,19Z)/20:4(5Z,8Z,11Z,14Z)) (SMP0029904, PW030781)

Organism: Homo sapiens
Category: Metabolic

Summary
Cardiolipin (CL) is an important component of the inner mitochondrial membrane where it constitutes about 20% of the total lipid composition. It is essential for the optimal function of numerous enzymes that are involved in mitochondrial energy metabolism. (Wikipedia) Cardiolipin biosynthesis occurs mainly in the mitochondria, but there also exists an alternative synthesis route for CDP-diacylglycerol that takes place in the endoplasmic reticulum. This second route may supplement this pathway. All membrane-localized enzymes are coloured dark green in the image. First, dihydroxyacetone phosphate (or glycerone phosphate) from glycolysis is used by the cytosolic enzyme glycerol-3-phosphate dehydrogenase [NAD(+)] to synthesize sn-glycerol 3-phosphate. Second, the mitochondrial outer membrane enzyme glycerol-3-phosphate acyltransferase esterifies an acyl-group to the sn-1 position of sn-glycerol 3-phosphate to form 1-acyl-sn-glycerol 3-phosphate (lysophosphatidic acid or LPA). Third, the enzyme 1-acyl-sn-glycerol-3-phosphate acyltransferase converts LPA into phosphatidic acid (PA or 1,2-diacyl-sn-glycerol 3-phosphate) by esterifying an acyl-group to the sn-2 position of the glycerol backbone. PA is then transferred to the inner mitochondrial membrane to continue cardiolipin synthesis. Fourth, magnesium-dependent phosphatidate cytidylyltransferase catalyzes the conversion of PA into CDP-diacylglycerol. Fifth, CDP-diacylglycerol--glycerol-3-phosphate 3-phosphatidyltransferase synthesizes phosphatidylglycerophosphate (PGP). Sixth, phosphatidylglycerophosphatase and protein-tyrosine phosphatase dephosphorylates PGP to form phosphatidylglycerol (PG). Last, cardiolipin synthase catalyzes the synthesis of cardiolipin by transferring a phosphatidyl group from a second CDP-diacylglycerol to PG. It requires a divalent metal cation cofactor.

Steps
1. NADH + Dihydroxyacetone phosphate + Hydrogen Ion => NAD + Glycerol 3-phosphate; enzyme: Glycerol-3-phosphate dehydrogenase [NAD(+)], cytoplasmic (GPD1)
2. Osbondoyl-CoA + Glycerol 3-phosphate => Coenzyme A + LPA(22:5(4Z,7Z,10Z,13Z,16Z)/0:0); enzyme: Glycerol-3-phosphate acyltransferase 1, mitochondrial (GPAM)
3. LPA(22:5(4Z,7Z,10Z,13Z,16Z)/0:0) + cis-Vaccenoyl-CoA => Coenzyme A + PA(22:5(4Z,7Z,10Z,13Z,16Z)/18:1(11Z)); enzyme: 1-acyl-sn-glycerol-3-phosphate acyltransferase epsilon (AGPAT5)
4. Cytidine triphosphate + PA(22:5(4Z,7Z,10Z,13Z,16Z)/18:1(11Z)) => CDP-DG(22:5(4Z,7Z,10Z,13Z,16Z)/18:1(11Z)) + Pyrophosphate; enzyme: Phosphatidate cytidylyltransferase 2 (CDS2); EC 2.7.7.41
5. CDP-DG(22:5(4Z,7Z,10Z,13Z,16Z)/18:1(11Z)) + Glycerol 3-phosphate => Cytidine monophosphate + PGP(22:5(4Z,7Z,10Z,13Z,16Z)/18:1(11Z)); enzyme: CDP-diacylglycerol--glycerol-3-phosphate 3-phosphatidyltransferase, mitochondrial (PGS1); EC 2.7.8.5
6. Water + PGP(22:5(4Z,7Z,10Z,13Z,16Z)/18:1(11Z)) => PG(22:5(4Z,7Z,10Z,13Z,16Z)/18:1(11Z)) + Phosphate; enzyme: Phosphatidylglycerophosphatase and protein-tyrosine phosphatase 1 (PTPMT1)
7. CDP-DG(22:5(7Z,10Z,13Z,16Z,19Z)/20:4(5Z,8Z,11Z,14Z)) + PG(22:5(4Z,7Z,10Z,13Z,16Z)/18:1(11Z)) => Cytidine monophosphate + CL(22:5(4Z,7Z,10Z,13Z,16Z)/18:1(11Z)/22:5(7Z,10Z,13Z,16Z,19Z)/20:4(5Z,8Z,11Z,14Z)); enzyme: Cardiolipin synthase (CRLS1)

Linked pathways
Glycolysis via Dihydroxyacetone phosphate

Proteins
Phosphatidate cytidylyltransferase 2 (CDS2, O95674); Cardiolipin synthase (CRLS1, Q9UJA2); CDP-diacylglycerol--glycerol-3-phosphate 3-phosphatidyltransferase, mitochondrial (PGS1, Q32NB8); Glycerol-3-phosphate acyltransferase 1, mitochondrial (GPAM, Q9HCL2); Glycerol-3-phosphate dehydrogenase [NAD(+)], cytoplasmic (GPD1, P21695); Phosphatidylglycerophosphatase and protein-tyrosine phosphatase 1 (PTPMT1, Q8WUK0); 1-acyl-sn-glycerol-3-phosphate acyltransferase epsilon (AGPAT5, Q9NUQ2)

Metabolites
CDP-DG(22:5(4Z,7Z,10Z,13Z,16Z)/18:1(11Z)); CDP-DG(22:5(7Z,10Z,13Z,16Z,19Z)/20:4(5Z,8Z,11Z,14Z)); CL(22:5(4Z,7Z,10Z,13Z,16Z)/18:1(11Z)/22:5(7Z,10Z,13Z,16Z,19Z)/20:4(5Z,8Z,11Z,14Z)); Coenzyme A; Cytidine monophosphate; Cytidine triphosphate; Dihydroxyacetone phosphate; Glycerol 3-phosphate; Hydrogen Ion; LPA(22:5(4Z,7Z,10Z,13Z,16Z)/0:0); NAD; NADH; Osbondoyl-CoA; PA(22:5(4Z,7Z,10Z,13Z,16Z)/18:1(11Z)); PG(22:5(4Z,7Z,10Z,13Z,16Z)/18:1(11Z)); PGP(22:5(4Z,7Z,10Z,13Z,16Z)/18:1(11Z)); Phosphate; Pyrophosphate; Water; cis-Vaccenoyl-CoA

References
PMID 16678169, PMID 21173190, PMID 22409430, PMID 18238778, PMID 16460752, PMID 24549054, PMID 7772607, PMID 14702039, PMID 17974005